Ubiquinone and other terpenoid-quinone biosynthesis in Clostridium saudiense
Subsystem of Clostridium_sp__JCC_SEED_model (LuisSoares/MMinte), a genome-scale metabolic model of Clostridium saudiense. It holds 12 reactions and 7 genes.
The model file names no subsystems; reactions are grouped by the subsystem or pathway that their identifiers have in BiGG, VMH, KEGG or MetaCyc, so a group may be only a fragment of its pathway.

reaction | equation | compartment | EC | gene rule | PMID
rxn00527_c0: L-Tyrosine:2-oxoglutarate aminotransferase | 2-Oxoglutarate + L-Tyrosine <-> L-Glutamate + p-hydroxyphenylpyruvate | cytosol_0 | 2.6.1.1, 2.6.1.5, 2.6.1.57 | (fig|1414720.3.peg.166 or fig|1414720.3.peg.541 or fig|1414720.3.peg.323 or fig|1414720.3.peg.1615) or fig|1414720.3.peg.166 or (fig|1414720.3.peg.2638 and unknown gene) | -
rxn03397_c0 | S-Adenosyl-L-methionine + 2-Octaprenyl-6-methoxy-1,4-benzoquinone -> H+ + S-Adenosyl-homocysteine + 2-Octaprenyl-3-methyl-6-methoxy-1,4-benzoquinone | cytosol_0 | 2.1.1.201 | unknown gene | -
rxn04139_c0: 2 Octaprenyl 3 methyl 6 methoxy 1 4 benzoquinone NADPH2 oxygen oxidoreductase | H+ + NADPH + 2-Octaprenyl-3-methyl-6-methoxy-1,4-benzoquinone + O2 -> H2O + 2-Octaprenyl-3-methyl-5-hydroxy-6-methoxy-1,4-benzoquinone + NADP | cytosol_0 | 1.14.13.- | unknown gene | -
rxn11946_c0: 3-demethylubiquinone-9 3-o-methyltransferase | 2-Octaprenyl-3-methyl-5-hydroxy-6-methoxy-1,4-benzoquinone + S-Adenosyl-L-methionine -> H+ + Ubiquinone-8 + S-Adenosyl-homocysteine | cytosol_0 | 2.1.1.64 | unknown gene | -
rxn02832_c0: 1R 6R 6 hydroxy 2 succinylcyclohexa 2 4 diene 1 carboxylate hydrolyase 2 succinylbenzoate forming | SHCHC -> H2O + Succinylbenzoate | cytosol_0 | 4.2.1.113 | unknown gene | -
rxn02831_c0: O-Succinylbenzoate:CoA ligase (AMP-forming) | Succinylbenzoate + CoA + ATP -> H+ + Succinylbenzoyl-CoA + PPi + AMP | cytosol_0 | 6.2.1.26 | unknown gene | -
rxn00966_c0: chorismate pyruvate-lyase (4-hydroxybenzoate-forming) | Chorismate -> 4-Hydroxybenzoate + Pyruvate | cytosol_0 | 4.1.3.40 | unknown gene | -
rxn03893_c0: all trans octaprenyl diphosphate 4 hydroxybenzoate 3 octaprenyltransferase | Farnesylfarnesylgeraniol + 4-Hydroxybenzoate -> H+ + 3-Octaprenyl-4-hydroxybenzoate + PPi | cytosol_0 | 2.5.1.-, 2.5.1.39 | unknown gene | -
rxn03393_c0: 3 octaprenyl 4 hydroxybenzoate carboxy lyase | H+ + 3-Octaprenyl-4-hydroxybenzoate -> CO2 + 2-Octaprenylphenol | cytosol_0 | 4.1.1.- | fig|1414720.3.peg.2143 | -
rxn03394_c0: rxn03394 | NADPH + O2 + H+ + 2-Octaprenylphenol -> H2O + NADP + 2-Octaprenyl-6-hydroxyphenol | cytosol_0 | 1.14.13.- | fig|1414720.3.peg.3377 | -
rxn03395_c0: S adenosyl L methionine 3 all trans octaprenylbenzene 1 2 diol 2 O methyltransferase | S-Adenosyl-L-methionine + 2-Octaprenyl-6-hydroxyphenol -> H+ + 2-Octaprenyl-6-methoxyphenol + S-Adenosyl-homocysteine | cytosol_0 | 2.1.1.222 | unknown gene | -
rxn01258_c0: Chorismate hydroxymutase | Chorismate -> Isochorismate | cytosol_0 | 5.4.4.2, 5.4.99.6 | unknown gene | -

Genes: fig|1414720.3.peg.166, fig|1414720.3.peg.541, fig|1414720.3.peg.323, fig|1414720.3.peg.1615, fig|1414720.3.peg.2638, fig|1414720.3.peg.2143, fig|1414720.3.peg.3377